One subsystem of AGORA 1.03 Cetobacterium somerae ATCC BAA-47401, a genome-scale metabolic model of Cetobacterium somerae ATCC BAA-47401: 11 reactions and 10 genes.

reaction | equation | compartment | EC | gene rule | PMID
adenylsuccinate lyase | N6-(1,2-Dicarboxyethyl)-AMP <=> AMP + Fumarate | cytosol | 4.3.2.2 | g.209858.CDS.1008 or g.209858.CDS.1008 | -
adenylosuccinate lyase | (S)-2-[5-Amino-1-(5-phospho-D-ribosyl)imidazole-4-carboxamido]succinate <=> 5-Amino-1-(5-Phospho-D-ribosyl)imidazole-4-carboxamide + Fumarate | cytosol | 4.3.2.2 | g.209858.CDS.1008 or g.209858.CDS.1008 | -
Phosphoribosylaminoimidazolecarboxamide Formyltransferase | 10-Formyltetrahydrofolate + 5-Amino-1-(5-Phospho-D-ribosyl)imidazole-4-carboxamide <=> 5-Formamido-1-(5-phospho-D-ribosyl)imidazole-4-carboxamide + 5,6,7,8-Tetrahydrofolate | cytosol | 2.1.2.3 | g.209858.CDS.1515 and g.209858.CDS.1515 | -
IMP Cyclohydrolase | H2O + IMP <=> 5-Formamido-1-(5-phospho-D-ribosyl)imidazole-4-carboxamide | cytosol | 2.1.2.3, 3.5.4.10 | g.209858.CDS.1515 and g.209858.CDS.1515 | -
Glutamine Phosphoribosyldiphosphate Amidotransferase | L-glutamine + H2O + 5-Phospho-alpha-D-ribose 1-diphosphate => L-glutamate(1-) + Diphosphate + 5-Phospho-beta-D-ribosylamine | cytosol | 2.4.2.14 | g.209858.CDS.1202 | -
phosphoribosylglycinamide synthetase | ATP + Glycine + 5-Phospho-beta-D-ribosylamine => ADP + N1-(5-Phospho-D-ribosyl)glycinamide + H+ + phosphate | cytosol | - | g.209858.CDS.1913 | -
phosphoribosylglycinamide formyltransferase, irreversible | 10-Formyltetrahydrofolate + N1-(5-Phospho-D-ribosyl)glycinamide => N2-Formyl-N1-(5-phospho-D-ribosyl)glycinamide + H+ + 5,6,7,8-Tetrahydrofolate | cytosol | - | g.209858.CDS.1371 or g.209858.CDS.1371 | -
Phosphoribosylformylglycinamidine Synthase | ATP + N2-Formyl-N1-(5-phospho-D-ribosyl)glycinamide + L-glutamine + H2O => ADP + 2-(Formamido)-N1-(5-phospho-D-ribosyl)acetamidine + L-glutamate(1-) + H+ + phosphate | cytosol | 6.3.5.3 | g.209858.CDS.1968 and g.209858.CDS.1968 and unknown gene | -
phosphoribosylaminoimidazole synthase | ATP + 2-(Formamido)-N1-(5-phospho-D-ribosyl)acetamidine => ADP + 5-amino-1-(5-phospho-D-ribosyl)imidazole + 2 H+ + phosphate | cytosol | 6.3.3.1 | g.209858.CDS.1467 or g.209858.CDS.1467 | -
Phosphoribosylaminoimidazole carboxylase | 5-amino-1-(5-phospho-D-ribosyl)imidazole + ATP + Bicarbonate => 5-amino-1-(5-phospho-D-ribosyl)imidazole-4-carboxylate + ADP + H+ + phosphate | cytosol | - | g.209858.CDS.1725 and g.209858.CDS.1577 | -
phosphoribosylaminoimidazolesuccinocarboxamide synthase | 5-amino-1-(5-phospho-D-ribosyl)imidazole-4-carboxylate + L-aspartate(1-) + ATP => (S)-2-[5-Amino-1-(5-phospho-D-ribosyl)imidazole-4-carboxamido]succinate + ADP + H+ + phosphate | cytosol | 6.3.2.6 | g.209858.CDS.1088 or g.209858.CDS.1467 | -

Genes: g.209858.CDS.1008, g.209858.CDS.1515, g.209858.CDS.1725, g.209858.CDS.1577, g.209858.CDS.1371, g.209858.CDS.1202, g.209858.CDS.1913, g.209858.CDS.1467, g.209858.CDS.1088, g.209858.CDS.1968

Subsystem: Purine synthesis